Reactions with no subsystem in Mycobacterium tuberculosis H37Rv
Subsystem of iNJ661_biomass9_plus_vitamins_0.052 (SBRG/MetPath), a genome-scale metabolic model of Mycobacterium tuberculosis H37Rv. It holds 3 reactions.

1. 4 hydroxy benzoate transport via diffusion extracellular to cytoplasm (4HBAt)
   4 Hydroxy benzyl alcohol [extra_organism] ⇌ 4 Hydroxy benzyl alcohol [cytosol]

2. Glycoaldehydye reversible transport (GCALDt)
   Glycolaldehyde [extra_organism] ⇌ Glycolaldehyde [cytosol]

3. biomass composition for Mycobacterium tuberculosis v 01 60 atp (biomass_Mtb_9_60atp_test_NOF)
   0.001681 acyl phosphatidylinositol mannoside tuberculosis + 0.001488 acyl phosphatidylinositol mannoside di mannose tuberculosis + 0.001335 acyl phosphatidylinositol mannoside tri mannose tuberculosis + 0.001211 acyl phosphatidylinositol mannoside tetra mannose tuberculosis + 0.001274 di acyl phosphatidylinositol mannoside di mannose tuberculosis + 0.002076 phosphatidylinositol mannoside tuberculosis + 0.00179 phosphatidylinositol mannoside di mannose tuberculosis + 0.001573 phosphatidylinositol mannoside tri mannose tuberculosis + 0.001403 phosphatidylinositol mannoside tetra mannose tuberculosis + 0.001266 phosphatidylinositol mannoside penta mannose tuberculosis + 0.001154 phosphatidylinositol mannoside hexa mannose tuberculosis + 0.230181 N Acetyl D glucosamine 1 phosphate + 0.405957 L Alanine + 0.139026 AMP + 0.000731 arabinan arabinofuranose galactofuranosyl 30 rhamanosyl N acetylglucosamyl undecaprenyl diphosphate M tb + 0.015676 Arachidic acid + 0.120416 L Arginine + 0.047699 L Asparagine + 0.120308 L Aspartate + 60 ATP + 0.005859 cardiolipin dihexadecanoyl dimethylstearoyl + 0.250951 CMP + 0.022 L Cysteine + 0.003492 dAMP + 0.006663 dCMP + 1e-06 decaprenylphosphoryl beta D arabinofuranose + 1e-06 decaprenylphosphoryl beta D 5 phosphoribose + 0.006659 dGMP + 1e-06 7 8 Dihydrofolate + 0.003653 dTMP + 0.001498 iron III chelated carboxymycobactin T R8 carbon final carbon is carboxyl group + 1e-06 FMN + 0.055474 D Galactose + 1e-06 D Glucosamine 6 phosphate + 0.163152 D Glucose + 0.05812 L Glutamine + 0.090007 L Glutamate + 0.335808 Glycine + 0.025359 Glycerol + 0.243651 GMP + 60 H2O + 0.235152 Hexadecanoate n C160 + 0.01094 Hexadecenoate n C161 + 0.058352 hexacosanoate n C260 + 0.040617 L Histidine + 1e-06 Hydroxymethylbilane + 0.087731 L Isoleucine + 0.003338 keto mycolate 2 cyclopropanated rings + 0.204706 L Leucine + 0.03909 L Lysine + 0.095065 D Mannose + 0.00784 methyl behenic acid + 0.001402 mycobactin S + 0.034889 L Methionine + 0.001184 phenolic glycolipid Mtb + 0.003291 keto mycolate 1 cyclopropanated rings + 0.003365 methoxy mycolate 1 cyclopropanated ring + 0.095802 10 methylstearic acid + 1e-06 Menaquinol 8 + 0.011003 mycolate 2 cyclopropanated rings + 1e-06 NAD+ + 1e-06 NADP+ + 0.034837 octadecanoate n C180 + 0.009849 octadecenoate n C181 + 0.00724 1 2 dihexadecanoyl sn glycerol 3 phosphate + 0.006798 1 2 sn glycerol 3 phosphate + 0.006407 1 2 sn glycerol 3 phosphate + 1e-06 Pantetheine 4 phosphate + 0.001251 penta acyl trehalose + 0.000273 phthiocerol dimycocerosate A Mtb + 0.004061 phosphatidylethanolamine dihexadecanoyl n C160 + 0.01885 peptidoglycan subunit for Mycobacterium tuberculosis + 0.01885 peptidoglycan subunit for Mycobacterium tuberculosis + 0.006487 Phosphatidylglycerol dihexadecanoyl n C160 + 0.00613 Phosphatidylglycerol hexadecanoyl methylstearoyl + 0.00581 Phosphatidylglycerol dimethylstearoyl C190 + 0.006453 phenol palmitic acid + 0.048102 L Phenylalanine + 1e-06 Protoheme + 0.000263 phenol phthiocerol dimycocerosate Mtb + 0.138034 L Proline + 1e-06 Quinolinate + 0.021723 D Ribose + 1e-06 Riboflavin + 0.143397 L Serine + 0.001137 sulfonated tetra acyl trehalose + 0.001176 tetra acyl trehalose + 1e-06 5 6 7 8 Tetrahydrofolate + 1e-06 Thiamin + 0.135712 L Threonine + 0.001106 tetramycolyl hexaarabinoside tdm1 tdm2 tre Mtb + 0.0011 tetramycolyl hexaarabinoside tdm1 tdm3 tre Mtb + 0.001104 tetramycolyl hexaarabinoside tdm1 tdm4 tre Mtb + 0.001097 tetramycolyl hexaarabinoside tdm2 tdm3 tre Mtb + 0.00797 Trehalose + 0.006491 alpha alpha Trehalose 6 phosphate + 0.006474 trehalose 2 sulfate + 0.020124 L Tryptophan + 0.012193 tetradecanoate n C140 + 0.031756 L Tyrosine + 0.001008 Undecaprenyl diphospho N acetylmuramoyl N acetylglucosamine L alanyl D glutamyl L lysyl D alanyl D alanine + 0.001008 Undecaprenyl diphospho N acetylmuramoyl N acetylglucosamine L alanyl gamma D glutamyl L lysyl D alanyl D alanine + 0.000986 Undecaprenyl diphospho N acetylmuramoyl N acetylglucosamine L ala D glu meso 2 6 diaminopimeloyl D ala D ala + 0.002793 UDP N acetylmuramate + 1e-06 Undecaprenyl diphosphate + 0.000977 Undecaprenyl diphospho N glycolylmuramoyl N acetylglucosamine L ala D glu meso 2 6 diaminopimeloyl D ala D ala + 0.131604 UMP + 0.205827 L Valine → 60 ADP + 60 H + 60 Phosphate  (cytosol)